Folate biosynthesis in Vibrio nigripulchritudo
Subsystem of KBase model GCF_000801275.2, a genome-scale metabolic model of Vibrio nigripulchritudo. It holds 13 reactions and 16 genes.
The model file names no subsystems; reactions are grouped by the subsystem or pathway that their identifiers have in BiGG, VMH, KEGG or MetaCyc, so a group may be only a fragment of its pathway.

- L-Glutamine + Chorismate <=> L-Glutamate + ADC in the cytosol. chorismate:L-glutamine aminotransferase (EC 2.6.1.85), encoded by VIBNI_RS16955 or VIBNI_RS06105 or VIBNI_RS09400. KEGG R01716.
- ATP + L-Glutamate + Dihydropteroate => ADP + Phosphate + H+ + Dihydrofolate in the cytosol. 7,8-dihydropteroate:L-glutamate ligase (ADP-forming) (EC 6.3.2.12, 6.3.2.17), encoded by VIBNI_RS03895. KEGG R02237.
- ATP + L-Glutamate + Tetrahydrofolate => ADP + Phosphate + H+ + THF-L-glutamate in the cytosol. Tetrahydrofolate:L-glutamate gamma-ligase (ADP-forming) (EC 6.3.2.17), encoded by VIBNI_RS03895. KEGG R00942.
- ADC => Pyruvate + H+ + ABEE in the cytosol. 4-amino-4-deoxychorismate pyruvate-lyase (EC 4.1.3.38), encoded by VIBNI_RS11145 and VIBNI_RS19835. KEGG R05553.
- ABEE + 2-Amino-4-hydroxy-6-hydroxymethyl-7-8-dihydropteridinediphosphate => PPi + H+ + Dihydropteroate in the cytosol. 2-amino-4-hydroxy-6-hydroxymethyl-7,8-dihydropteridine-diphosphate:4-aminobenzoate 2-amino-4-hydroxydihydropteridine-6-methenyltransferase (EC 2.5.1.15), encoded by VIBNI_RS13325. KEGG R03067.
- ABEE + 6-hydroxymethyl dihydropterin <=> H2O + Dihydropteroate in the cytosol. 2-amino-4-hydroxy-6-hydroxymethyl-7,8-dihydropteridine:4-aminobenzoate 2-amino-4-hydroxydihydropteridine-6-methenyltransferase (EC 2.5.1.15), encoded by VIBNI_RS13325. KEGG R03066.
- H2O + GTP => Formamidopyrimidine nucleoside triphosphate in the cytosol. GTP 8,9-hydrolase (EC 3.5.4.16), encoded by VIBNI_RS23430. KEGG R00428.
- H2O + Formamidopyrimidine nucleoside triphosphate <=> Formate + H+ + 2,5-Diaminopyrimidine nucleoside triphosphate in the cytosol. formamidopyrimidine nucleoside triphosphate amidohydrolase (EC 3.5.4.16), encoded by VIBNI_RS23430. KEGG R05046.
- 2,5-Diaminopyrimidine nucleoside triphosphate <=> 2,5-Diamino-6-(5'-triphosphoryl-3',4'-trihydroxy-2'-oxopentyl)- amino-4-oxopyrimidine in the cytosol. 2,5-Diaminopyrimidine nucleoside triphosphate mutase (EC 3.5.4.16), encoded by VIBNI_RS23430. KEGG R05048.
- 2,5-Diamino-6-(5'-triphosphoryl-3',4'-trihydroxy-2'-oxopentyl)- amino-4-oxopyrimidine => H2O + 7,8-Dihydroneopterin 3'-triphosphate in the cytosol. 2-Amino-4-hydroxy-6-(erythro-1,2,3-trihydroxypropyl) dihydropteridine triphosphate hydrolase (EC 3.5.4.16), encoded by VIBNI_RS23430. KEGG R04639.
- 3 H2O + 7,8-Dihydroneopterin 3'-triphosphate => 3 Phosphate + 3 H+ + Dihydroneopterin in the cytosol. 2-Amino-4-hydroxy-6-(erythro-1,2,3-trihydroxypropyl) dihydropteridine triphosphate phosphohydrolase (alkaline optimum) (EC 3.1.3.1), encoded by VIBNI_RS04735 and VIBNI_RS25970 and VIBNI_RS17110 and VIBNI_RS02450 and VIBNI_RS03715. KEGG R04620.
- Dihydroneopterin <=> Glycolaldehyde + 6-hydroxymethyl dihydropterin in the cytosol. 2-amino-4-hydroxy-6-(D-erythro-1,2,3-trihydroxypropyl)-7,8-dihydropteridine glycolaldehyde-lyase (EC 4.1.2.25), encoded by VIBNI_RS13600. KEGG R03504.
- ATP + 6-hydroxymethyl dihydropterin <=> AMP + H+ + 2-Amino-4-hydroxy-6-hydroxymethyl-7-8-dihydropteridinediphosphate in the cytosol. ATP:2-amino-4-hydroxy-6-hydroxymethyl-7,8-dihydropteridine 6'-pyrophosphotransferase (EC 2.7.6.3), encoded by VIBNI_RS13595 and VIBNI_RS13545. KEGG R03503.